Glycolysis/Gluconeogenesis in an organism or community that the file does not name
Subsystem of 131 (SBRG/bigg_models), a genome-scale metabolic model of an organism or community that the file does not name. It holds 22 reactions and 32 genes.

1. Enolase, EC 4.2.1.11
   D-Glycerate 2-phosphate <=> H2O + Phosphoenolpyruvate  (cytosol)
   Genes: EcE24377A_3083

2. Pyruvate kinase, EC 2.7.1.40
   H+ + Phosphoenolpyruvate + ADP => ATP + Pyruvate  (cytosol)
   Genes: EcE24377A_2084 or EcE24377A_1892

3. Pyruvate dehydrogenase, EC 1.2.1, 1.2.1.51, 1.2.4.1
   Pyruvate + NAD+ + CoA => NADH + Acetyl-CoA + CO2  (cytosol)
   Genes: EcE24377A_0116 and EcE24377A_0117 and EcE24377A_0118

4. Phosphoenolpyruvate synthase, EC 2.7.9.2
   Pyruvate + H2O + ATP => Phosphate + AMP + Phosphoenolpyruvate + 2 H+  (cytosol)
   Genes: EcE24377A_1919

5. Glucose-1-phosphatase, EC 3.1.3.10
   H2O + D-Glucose 1-phosphate => Phosphate + D-Glucose  (periplasm)
   Genes: EcE24377A_1120

6. Phosphoglycerate mutase, EC 5.4.2.1, 5.4.2.11, 5.4.2.12
   D-Glycerate 2-phosphate <=> 3-Phospho-D-glycerate  (cytosol)
   Genes: EcE24377A_4116 or EcE24377A_4995 or EcE24377A_0782

7. Phosphoglycerate kinase, EC 2.7.2.3
   3-Phospho-D-glycerate + ATP <=> 3-Phospho-D-glyceroyl phosphate + ADP  (cytosol)
   Genes: EcE24377A_3254

8. Glyceraldehyde-3-phosphate dehydrogenase, EC 1.2.1.12, 1.2.1.59
   Glyceraldehyde 3-phosphate + Phosphate + NAD+ <=> NADH + 3-Phospho-D-glyceroyl phosphate + H+  (cytosol)
   Genes: EcE24377A_2003

9. Fructose 6-phosphate aldolase, EC 4.1.2
   D-Fructose 6-phosphate <=> Dihydroxyacetone + Glyceraldehyde 3-phosphate  (cytosol)
   Genes: EcE24377A_0896 or EcE24377A_4486

10. Fructose-bisphosphate aldolase, EC 4.1.2.13
   D-Fructose 1,6-bisphosphate <=> Dihydroxyacetone phosphate + Glyceraldehyde 3-phosphate  (cytosol)
   Genes: EcE24377A_2385 or EcE24377A_1997 or EcE24377A_3253

11. Triose-phosphate isomerase, EC 5.3.1.1
   Dihydroxyacetone phosphate <=> Glyceraldehyde 3-phosphate  (cytosol)
   Genes: EcE24377A_4453

12. Fructose-bisphosphatase, EC 3.1.3.11
   D-Fructose 1,6-bisphosphate + H2O => D-Fructose 6-phosphate + Phosphate  (cytosol)
   Genes: EcE24377A_4459 or EcE24377A_4801 or EcE24377A_3265

13. Phosphofructokinase, EC 2.7.1.11
   ATP + D-Fructose 6-phosphate => H+ + ADP + D-Fructose 1,6-bisphosphate  (cytosol)
   Genes: EcE24377A_4449 or EcE24377A_1943

14. Glucose-6-phosphate isomerase, EC 5.3.1.9
   D-Glucose 6-phosphate <=> D-Fructose 6-phosphate  (cytosol)
   Genes: EcE24377A_4573

15. Glucose-6-phosphate phosphatase, EC 3.1.3.58, 3.1.3.9
   H2O + D-Glucose 6-phosphate => Phosphate + D-Glucose  (cytosol)
   Genes: EcE24377A_0893

16. Hexokinase (D-glucose:ATP), EC 2.7.1.1, 2.7.1.2
   D-Glucose + ATP => H+ + D-Glucose 6-phosphate + ADP  (cytosol)
   Genes: EcE24377A_2678

17. 1,4-alpha-glucan branching enzyme (glycogen -> bglycogen), EC 2.4.1.18
   Glycogen => branching glycogen  (cytosol)
   Genes: EcE24377A_3911

18. Glycogen phosphorylase, EC 2.4.1.1
   Phosphate + branching glycogen => D-Glucose 1-phosphate  (cytosol)
   Genes: EcE24377A_3893

19. Glucose-1-phosphate adenylyltransferase, EC 2.7.7.27
   H+ + ATP + D-Glucose 1-phosphate => Diphosphate + ADPglucose  (cytosol)
   Genes: EcE24377A_3909

20. Glycogen synthase (ADPGlc), EC 2.4.1.21
   ADPglucose => ADP + Glycogen + H+  (cytosol)
   Genes: EcE24377A_3908

21. Glycogen phosphorylase
   Glycogen + Phosphate => D-Glucose 1-phosphate  (cytosol)
   Genes: EcE24377A_3893

22. Glycogen debranching enzyme (bglycogen -> glycogen), EC 2.4.1.18
   branching glycogen => Glycogen  (cytosol)
   Genes: EcE24377A_3910